# Lipoic acid metabolism - Wolbachia endosymbiont of Corcyra cephalonica
KEGG pathway wee00785
Organism: Wolbachia endosymbiont of Corcyra cephalonica (Prokaryotes > Bacteria > Alphaproteobacteria > Wolbachia)
Derived from the reference map by orthology, which does not show that the pathway is active here.
Class: Metabolism > Metabolism of cofactors and vitamins

## Pyruvate oxidation, pyruvate => acetyl-CoA (module M00307, complete in this genome)
(1) Pyruvate + Thiamin diphosphate => 2-(alpha-Hydroxyethyl)thiamine diphosphate. Pyruvate + Thiamin diphosphate <=> 2-(alpha-Hydroxyethyl)thiamine diphosphate + CO2 (R00014, EC 1.2.4.1). Catalysed by pyruvate dehydrogenase E1 component subunit alpha: pdhA (LOK48_00210); pyruvate dehydrogenase E1 component subunit beta: LOK48_01195.
(2) 2-(alpha-Hydroxyethyl)thiamine diphosphate + Enzyme N6-(lipoyl)lysine <=> [Dihydrolipoyllysine-residue acetyltransferase] S-acetyldihydrolipoyllysine + Thiamin diphosphate (R03270, EC 1.2.4.1). Catalysed by pyruvate dehydrogenase E1 component subunit alpha: pdhA; pyruvate dehydrogenase E1 component subunit beta: LOK48_01195.
(3) [Dihydrolipoyllysine-residue acetyltransferase] S-acetyldihydrolipoyllysine => Acetyl-CoA + Enzyme N6-(dihydrolipoyl)lysine. Acetyl-CoA + Enzyme N6-(dihydrolipoyl)lysine <=> CoA + [Dihydrolipoyllysine-residue acetyltransferase] S-acetyldihydrolipoyllysine (R02569, EC 2.3.1.12). Catalysed by pyruvate dehydrogenase E2 component (dihydrolipoyllysine-residue acetyltransferase): LOK48_03710.
Alternative to steps 1-3: Pyruvate => Acetyl-CoA. Pyruvate + CoA + NAD+ <=> Acetyl-CoA + CO2 + NADH + H+ (R00209, EC 1.2.1.104). Catalysed by pyruvate dehydrogenase E1 component subunit alpha: pdhA; pyruvate dehydrogenase E1 component subunit beta: LOK48_01195; dihydrolipoyl dehydrogenase: lpdA (LOK48_00190), lpdA (LOK48_04955); pyruvate dehydrogenase E2 component (dihydrolipoyllysine-residue acetyltransferase): LOK48_03710.
(4) Enzyme N6-(dihydrolipoyl)lysine <=> Enzyme N6-(lipoyl)lysine. Enzyme N6-(dihydrolipoyl)lysine + NAD+ <=> Enzyme N6-(lipoyl)lysine + NADH + H+ (R07618, EC 1.8.1.4). Catalysed by dihydrolipoyl dehydrogenase: lpdA.

## Lipoic acid biosynthesis, plants and bacteria, octanoyl-ACP => dihydrolipoyl-E2/H (module M00881, complete in this genome)
(1) Octanoyl-[acp] => [Lipoyl-carrier protein E2]-N6-octanoyl-L-lysine. Octanoyl-[acp] + Lipoyl-carrier protein E2 <=> [Lipoyl-carrier protein E2]-N6-octanoyl-L-lysine + Acyl-carrier protein (R12427, EC 2.3.1.181). Catalysed by lipoyl(octanoyl) transferase: lipB (LOK48_04250).
(2) [Lipoyl-carrier protein E2]-N6-octanoyl-L-lysine => Enzyme N6-(dihydrolipoyl)lysine. [Lipoyl-carrier protein E2]-N6-octanoyl-L-lysine + [Fe-S] cluster scaffold protein carrying a [4Fe-4S]2+ cluster + 2 S-Adenosyl-L-methionine + 2 Reduced [2Fe-2S] ferredoxin + 8 H+ <=> Enzyme N6-(dihydrolipoyl)lysine + [Fe-S] cluster scaffold protein + 2 Hydrogen sulfide + 4 Fe2+ + 2 L-Methionine + 2 5'-Deoxyadenosine + 2 Oxidized [2Fe-2S] ferredoxin (R12423, EC 2.8.1.8). Catalysed by lipoyl synthase: lipA (LOK48_01115).
(3) From the substrate of step 1: Octanoyl-[acp] => [Glycine cleavage system H]-N6-octanoyl-L-lysine. Octanoyl-[acp] + Glycine cleavage system H <=> [Glycine cleavage system H]-N6-octanoyl-L-lysine + Acyl-carrier protein (R12428, EC 2.3.1.181). Catalysed by lipoyl(octanoyl) transferase: lipB.
(4) [Glycine cleavage system H]-N6-octanoyl-L-lysine => Dihydrolipoylprotein. [Glycine cleavage system H]-N6-octanoyl-L-lysine + [Fe-S] cluster scaffold protein carrying a [4Fe-4S]2+ cluster + 2 S-Adenosyl-L-methionine + 2 Reduced [2Fe-2S] ferredoxin + 8 H+ <=> Dihydrolipoylprotein + [Fe-S] cluster scaffold protein + 2 Hydrogen sulfide + 4 Fe2+ + 2 L-Methionine + 2 5'-Deoxyadenosine + 2 Oxidized [2Fe-2S] ferredoxin (R12424, EC 2.8.1.8). Catalysed by lipoyl synthase: lipA.

## Further reactions
Dihydrolipoylprotein <=> Lipoylprotein. Dihydrolipoylprotein + NAD+ <=> Lipoylprotein + NADH + H+ (R03815, EC 1.8.1.4). Catalysed by dihydrolipoyl dehydrogenase: lpdA.
2-Oxoglutarate + Thiamin diphosphate => 3-Carboxy-1-hydroxypropyl-ThPP. 2-Oxoglutarate + Thiamin diphosphate <=> 3-Carboxy-1-hydroxypropyl-ThPP + CO2 (R00621, EC 1.2.4.2). Catalysed by 2-oxoglutarate dehydrogenase E1 component: LOK48_02690.
3-Carboxy-1-hydroxypropyl-ThPP + Enzyme N6-(lipoyl)lysine <=> [Dihydrolipoyllysine-residue succinyltransferase] S-succinyldihydrolipoyllysine + Thiamin diphosphate (R03316, EC 1.2.4.2). Catalysed by 2-oxoglutarate dehydrogenase E1 component: LOK48_02690.
[Dihydrolipoyllysine-residue succinyltransferase] S-glutaryldihydrolipoyllysine => Enzyme N6-(dihydrolipoyl)lysine + Glutaryl-CoA. Glutaryl-CoA + Enzyme N6-(dihydrolipoyl)lysine <=> CoA + [Dihydrolipoyllysine-residue succinyltransferase] S-glutaryldihydrolipoyllysine (R02571, EC 2.3.1.61). Catalysed by 2-oxoglutarate dehydrogenase E2 component (dihydrolipoamide succinyltransferase): odhB (LOK48_00330).
[Dihydrolipoyllysine-residue succinyltransferase] S-succinyldihydrolipoyllysine => Succinyl-CoA + Enzyme N6-(dihydrolipoyl)lysine. Succinyl-CoA + Enzyme N6-(dihydrolipoyl)lysine <=> CoA + [Dihydrolipoyllysine-residue succinyltransferase] S-succinyldihydrolipoyllysine (R02570, EC 2.3.1.61). Catalysed by 2-oxoglutarate dehydrogenase E2 component (dihydrolipoamide succinyltransferase): odhB.

## Modules complete in this genome
Pyruvate oxidation, pyruvate => acetyl-CoA (M00307)
Lipoic acid biosynthesis, plants and bacteria, octanoyl-ACP => dihydrolipoyl-E2/H (M00881)
